Lactobacillus plantarum strain RI-208 (Tjmoutinho/Lactobacillus): Pentose phosphate pathway
Organism: Lactiplantibacillus plantarum
13 reactions and 20 genes.
The model file names no subsystems; reactions are grouped by the subsystem or pathway that their identifiers have in BiGG, VMH, KEGG or MetaCyc, so a group may be only a fragment of its pathway.

reaction | equation | compartment | EC | gene rule | PMID
rxn00772_c: ATP:D-ribose 5-phosphotransferase | ATP + D-Ribose <-> ADP + H+ + ribose-5-phosphate | cytosol | 2.7.1.15 | 1590_._364_._peg_._2490 or 1590_._364_._peg_._3107 | -
rxn00770_c: ATP:D-ribose-5-phosphate diphosphotransferase | ATP + ribose-5-phosphate <-> AMP + H+ + PRPP | cytosol | 2.7.6.1 | 1590_._364_._peg_._1877 or 1590_._364_._peg_._2321 | -
rxn01200_c: Sedoheptulose-7-phosphate:D-glyceraldehyde-3-phosphate glycolaldehyde transferase | Glyceraldehyde3-phosphate + Sedoheptulose7-phosphate <-> ribose-5-phosphate + D-Xylulose5-phosphate | cytosol | 2.2.1.1 | 1590_._364_._peg_._1290 or 1590_._364_._peg_._3063 | -
rxn00778_c: D-Ribose 1,5-phosphomutase | Ribose 1-phosphate <-> ribose-5-phosphate | cytosol | 5.4.2.2, 5.4.2.7 | 1590_._364_._peg_._341 or 1590_._364_._peg_._395 | -
rxn01116_c: D-Ribulose-5-phosphate 3-epimerase | D-Ribulose5-phosphate <-> D-Xylulose5-phosphate | cytosol | 5.1.3.1 | 1590_._364_._peg_._1519 or 1590_._364_._peg_._3065 | -
rxn01187_c: D-Xylulose 5-phosphate D-glyceraldehyde-3-phosphate-lyase (adding phosphate; acetyl-phosphate-forming) | Phosphate + D-Xylulose5-phosphate -> H2O + Glyceraldehyde3-phosphate + Acetylphosphate | cytosol | 4.1.2.22, 4.1.2.9 | 1590_._364_._peg_._113 or 1590_._364_._peg_._3076 | -
rxn01333_c: sedoheptulose-7-phosphate:D-glyceraldehyde-3-phosphate glyceronetransferase | Glyceraldehyde3-phosphate + Sedoheptulose7-phosphate <-> D-fructose-6-phosphate + D-Erythrose4-phosphate | cytosol | 2.2.1.2 | 1590_._364_._peg_._1156 or 1590_._364_._peg_._3064 | -
rxn01123_c: ATP:2-dehydro-3-deoxy-D-gluconate 6-phosphotransferase | ATP + 2-keto-3-deoxygluconate <-> ADP + H+ + 2-Keto-3-deoxy-6-phosphogluconate | cytosol | 2.7.1.178, 2.7.1.45 | 1590_._364_._peg_._1557 | -
rxn01987_c: Deoxyribokinase | ADP + H+ + deoxyribose-5-phosphate <-> ATP + Thyminose | cytosol | 2.7.1.15 | 1590_._364_._peg_._2490 or 1590_._364_._peg_._3107 | -
rxn01275_c: ATP:D-Gluconate 6-phosphotransferase | ATP + GLCN <-> ADP + H+ + 6-Phospho-D-gluconate | cytosol | 2.7.1.12 | 1590_._364_._peg_._267 or 1590_._364_._peg_._267 | -
rxn01115_c: 6-Phospho-D-gluconate:NADP+ 2-oxidoreductase (decarboxylating) | NADP + 6-Phospho-D-gluconate -> NADPH + CO2 + D-Ribulose5-phosphate | cytosol | 1.1.1.351, 1.1.1.44 | 1590_._364_._peg_._1126 or 1590_._364_._peg_._268 | -
rxn01975_c: beta-D-Glucose-6-phosphate:NADP+ 1-oxoreductase | NADP + beta-D-Glucose 6-phosphate <-> NADPH + H+ + 6-phospho-D-glucono-1-5-lactone | cytosol | 1.1.1.49 | 1590_._364_._peg_._94 | -
rxn01476_c: 6-Phospho-D-glucono-1,5-lactone lactonohydrolase | H2O + 6-phospho-D-glucono-1-5-lactone -> H+ + 6-Phospho-D-gluconate | cytosol | 3.1.1.31 | 1590_._364_._peg_._2811 | -